Cardiolipin Biosynthesis CL(i-14:0/i-14:0/a-15:0/a-25:0) (SMP0062333, PW063285)

Organism: Homo sapiens
Category: Disease

Summary
Cardiolipin (CL) is an important component of the inner mitochondrial membrane where it constitutes about 20% of the total lipid composition. It is essential for the optimal function of numerous enzymes that are involved in mitochondrial energy metabolism. (Wikipedia) Cardiolipin biosynthesis occurs mainly in the mitochondria, but there also exists an alternative synthesis route for CDP-diacylglycerol that takes place in the endoplasmic reticulum. This second route may supplement this pathway. All membrane-localized enzymes are coloured dark green in the image. First, dihydroxyacetone phosphate (or glycerone phosphate) from glycolysis is used by the cytosolic enzyme glycerol-3-phosphate dehydrogenase [NAD(+)] to synthesize sn-glycerol 3-phosphate. Second, the mitochondrial outer membrane enzyme glycerol-3-phosphate acyltransferase esterifies an acyl-group to the sn-1 position of sn-glycerol 3-phosphate to form 1-acyl-sn-glycerol 3-phosphate (lysophosphatidic acid or LPA). Third, the enzyme 1-acyl-sn-glycerol-3-phosphate acyltransferase converts LPA into phosphatidic acid (PA or 1,2-diacyl-sn-glycerol 3-phosphate) by esterifying an acyl-group to the sn-2 position of the glycerol backbone. PA is then transferred to the inner mitochondrial membrane to continue cardiolipin synthesis. Fourth, magnesium-dependent phosphatidate cytidylyltransferase catalyzes the conversion of PA into CDP-diacylglycerol. Fifth, CDP-diacylglycerol--glycerol-3-phosphate 3-phosphatidyltransferase synthesizes phosphatidylglycerophosphate (PGP). Sixth, phosphatidylglycerophosphatase and protein-tyrosine phosphatase dephosphorylates PGP to form phosphatidylglycerol (PG). Last, cardiolipin synthase catalyzes the synthesis of cardiolipin by transferring a phosphatidyl group from a second CDP-diacylglycerol to PG. It requires a divalent metal cation cofactor. Newly synthesized cardiolipins undergo remodeling, a process carried out by the enzyme tafazzin. A mutated tafazzin gene disrupts this post-synthetic remodeling and causes Barth syndrome (BTHS), an X-linked human disease (PMID: 16973164). BTHS patients seem to lack acyl specificity and consequently, many potential cardiolipin species can exist (PMID: 16226238).

Reactions and transport
1. NADH + Dihydroxyacetone phosphate + Hydrogen Ion => NAD + Glycerol 3-phosphate; enzyme: Glycerol-3-phosphate dehydrogenase [NAD(+)], cytoplasmic (GPD1)
2. Isotetradecanoyl-CoA + Glycerol 3-phosphate => Coenzyme A + LPA(i-14:0/0:0); enzyme: Glycerol-3-phosphate acyltransferase 1, mitochondrial (GPAM)
3. LPA(i-14:0/0:0) + Isotetradecanoyl-CoA => Coenzyme A + PA(i-14:0/i-14:0); enzyme: 1-acyl-sn-glycerol-3-phosphate acyltransferase epsilon (AGPAT5)
4. PA(i-14:0/i-14:0) + Cytidine triphosphate => CDP-DG(i-14:0/i-14:0) + Pyrophosphate; enzyme: Phosphatidate cytidylyltransferase 2 (CDS2); EC 2.7.7.41
5. CDP-DG(i-14:0/i-14:0) + Glycerol 3-phosphate => Cytidine monophosphate + PGP(i-14:0/i-14:0); enzyme: CDP-diacylglycerol--glycerol-3-phosphate 3-phosphatidyltransferase, mitochondrial (PGS1); EC 2.7.8.5
6. PGP(i-14:0/i-14:0) + Water => PG(i-14:0/i-14:0) + Phosphate; enzyme: Phosphatidylglycerophosphatase and protein-tyrosine phosphatase 1 (PTPMT1)
7. CDP-DG(a-15:0/a-25:0) + PG(i-14:0/i-14:0) => Cytidine monophosphate + CL(i-14:0/i-14:0/a-15:0/a-25:0); enzyme: Cardiolipin synthase (CRLS1)

Linked pathways
Glycolysis via Dihydroxyacetone phosphate

Proteins
Phosphatidate cytidylyltransferase 2 (CDS2, O95674); Cardiolipin synthase (CRLS1, Q9UJA2); CDP-diacylglycerol--glycerol-3-phosphate 3-phosphatidyltransferase, mitochondrial (PGS1, Q32NB8); Glycerol-3-phosphate acyltransferase 1, mitochondrial (GPAM, Q9HCL2); Glycerol-3-phosphate dehydrogenase [NAD(+)], cytoplasmic (GPD1, P21695); Phosphatidylglycerophosphatase and protein-tyrosine phosphatase 1 (PTPMT1, Q8WUK0); 1-acyl-sn-glycerol-3-phosphate acyltransferase epsilon (AGPAT5, Q9NUQ2)

Metabolites
CDP-DG(a-15:0/a-25:0); CDP-DG(i-14:0/i-14:0); CL(i-14:0/i-14:0/a-15:0/a-25:0); Coenzyme A; Cytidine monophosphate; Cytidine triphosphate; Dihydroxyacetone phosphate; Glycerol 3-phosphate; Hydrogen Ion; Isotetradecanoyl-CoA; LPA(i-14:0/0:0); NAD; NADH; PA(i-14:0/i-14:0); PG(i-14:0/i-14:0); PGP(i-14:0/i-14:0); Phosphate; Pyrophosphate; Water

References
PMID 16678169, PMID 21173190, PMID 22409430, PMID 18238778, PMID 16460752, PMID 24549054, PMID 7772607, PMID 14702039, PMID 17974005